One subsystem of AGORA2 Fusobacterium necrophorum subsp funduliforme ATCC 51357, a genome-scale metabolic model of Fusobacterium necrophorum subsp funduliforme ATCC 51357, version 2.01: 9 reactions and 10 genes.

- D-Erythrose 4-phosphate + Water + Phosphoenolpyruvate → 2-Dehydro-3-deoxy-D-arabino-heptonate 7-phosphate + hydrogenphosphate in the cytosol. 3-deoxy-D-arabino-heptulosonate 7-phosphate synthetase (EC 4.1.2.15), encoded by unknown genes and HMPREF1049_RS00045. MetaNetX MNXR1486.
- 2-Dehydro-3-deoxy-D-arabino-heptonate 7-phosphate → 3-Dehydroquinate + hydrogenphosphate in the cytosol. 3-dehydroquinate synthase (EC 4.2.3.4), encoded by HMPREF1049_RS09695. MetaNetX MNXR1594.
- 3-Dehydroquinate → 3-Dehydroshikimate + Water in the cytosol. 3-dehydroquinate dehydratase, irreversible (EC 4.2.1.10), encoded by HMPREF1049_RS06900. MetaNetX MNXR55233.
- 3-Dehydroshikimate + proton + Nicotinamide adenine dinucleotide phosphate - reduced ⇌ Nicotinamide adenine dinucleotide phosphate + Shikimate in the cytosol. shikimate dehydrogenase (EC 1.1.1.25), encoded by HMPREF1049_RS06905. MetaNetX MNXR55917.
- ATP + Shikimate → ADP + proton + Shikimate 5-phosphate in the cytosol. shikimate kinase (EC 2.7.1.71), encoded by 1095747.3.1510_1.peg. MetaNetX MNXR4842.
- Phosphoenolpyruvate + Shikimate 5-phosphate ⇌ 5-O-(1-Carboxyvinyl)-3-phosphoshikimate + hydrogenphosphate in the cytosol. 3-phosphoshikimate 1-carboxyvinyltransferase (EC 2.5.1.19), encoded by 1095747.3.1411.peg. MetaNetX MNXR4464.
- 5-O-(1-Carboxyvinyl)-3-phosphoshikimate → chorismate + hydrogenphosphate in the cytosol. chorismate synthase (EC 4.2.3.5), encoded by 1095747.3.1410_9.peg. MetaNetX MNXR1160.
- L-Arogenate + Oxaloacetate ⇌ L-aspartate + Prephenate in the cytosol. L-arogenate:2-oxoglutarate aminotransferase (EC 2.6.1.57), encoded by 1095747.3.1851_21.peg or 1095747.3.506_21.peg or 1095747.3.83_16_21.peg or 1095747.3.83_16_21.peg. MetaNetX MNXR8691.
- 2-Oxoglutarate + L-phenylalanine ⇌ L-glutamate + keto-phenylpyruvate in the cytosol. Phenylalanine Transaminase (EC 2.6.1.1, 2.6.1.42, 2.6.1.5, 2.6.1.57, 2.6.1.58, 2.6.1.9), encoded by 1095747.3.1851_21.peg or 1095747.3.506_21.peg or 1095747.3.83_16_21.peg or 1095747.3.83_16_21.peg. Rhea 25155; KEGG R00694; MetaNetX MNXR102631.

Genes: 1095747.3.1410_9.peg, HMPREF1049_RS00045, HMPREF1049_RS09695, HMPREF1049_RS06900, 1095747.3.1851_21.peg, 1095747.3.506_21.peg, 1095747.3.83_16_21.peg, 1095747.3.1411.peg, HMPREF1049_RS06905, 1095747.3.1510_1.peg

Subsystem: Phenylalanine metabolism